Pentose and glucuronate interconversions in Saccharomyces cerevisiae S288C
Subsystem of The Consensus Genome-Scale Metabolic Model of Yeast (hongzhonglu/digital_cell_course), a genome-scale metabolic model of Saccharomyces cerevisiae S288C. It holds 6 reactions and 2 genes.

1. arabinose reductase, EC 1.1.1.-, 1.1.1.21
   H+ + L-arabinose + NADPH -> L-arabinitol + NADP(+)  (cytoplasm)
   Genes: GRE3 [YHR104W]
   KEGG R01759; MetaNetX MNXR107158

2. L-arabinitol:NAD+ 4-oxidoreductase (L-xylulose-forming), EC 1.1.1.12
   L-arabinitol + NAD -> H+ + NADH + L-xylulose  (cytoplasm)
   KEGG R01903; MetaNetX MNXR137988
   Note: added after the Biolog update (PR #149); rhea:16381;D-arabinose_C Source | MetaNetX ID curated (PR #220)

3. Xylitol:NADP+ 4-oxidoreductase (L-xylulose-forming), EC 1.1.1.10
   H+ + NADPH + L-xylulose <-> NADP(+) + xylitol  (cytoplasm)
   KEGG R01904; MetaNetX MNXR105265
   Note: added after the Biolog update (PR #149); rhea:17025;D-arabinose_C Source

4. xylitol dehydrogenase (D-xyulose-forming), EC 1.1.1.9
   NAD + xylitol -> D-xylulose + H+ + NADH  (cytoplasm)
   Genes: XYL2 [YLR070C]
   KEGG R01896; MetaNetX MNXR105262

5. xylose reductase, EC 1.1.1.-, 1.1.1.21
   D-xylose + H+ + NADPH -> NADP(+) + xylitol  (cytoplasm)
   Genes: GRE3 [YHR104W]
   KEGG R01431; MetaNetX MNXR105261

6. D-arabinitol:NAT 4-oxidoreductase, EC 1.1.1.11
   NAD + D-arabinitol -> D-xylulose + H+ + NADH  (cytoplasm)
   KEGG R05604; MetaNetX MNXR95188
   Note: added after the Biolog update (PR #149); rhea:17921;D-arabinose_C Source

Genes: GRE3, XYL2